Galactose metabolism in an organism or community that the file does not name
Subsystem of M8_S152.asm1 (Gibbons-Lab/2023_cdiff_venturelli), a genome-scale metabolic model of an organism or community that the file does not name. It holds 6 reactions and 8 genes.
The model file names no subsystems; reactions are grouped by the subsystem or pathway that their identifiers have in BiGG, VMH, KEGG or MetaCyc, so a group may be only a fragment of its pathway.

- D-Galactose 6-phosphate <-> D-Tagatose 6-phosphate in the cytosol. Galactose-6-phosphate isomerase, encoded by M8_S152_k141_102_106 and M8_S152_k141_123_206.
- CTP + D-Tagatose 6-phosphate -> CDP + H+ + D-Tagatose 1,6-biphosphate in the cytosol. CT6PT, encoded by M8_S152_k141_112_23 or M8_S152_k141_147_89.
- ITP + D-Tagatose 6-phosphate -> H+ + IDP + D-Tagatose 1,6-biphosphate in the cytosol. IT6PT, encoded by M8_S152_k141_102_77 or M8_S152_k141_147_130.
- D-Tagatose 6-phosphate + UTP -> H+ + D-Tagatose 1,6-biphosphate + UDP in the cytosol. UT6PT, encoded by M8_S152_k141_112_23 or M8_S152_k141_147_89.
- Beta D-Galactose -> D-Galactose in the cytosol. Aldose 1-epimerase (galactose) (EC 5.1.3.3), encoded by M8_S152_k141_102_66.
- Alpha-D-Galactose 1-phosphate + H+ + UTP <-> Diphosphate + UDPgalactose in the cytosol. Galactose 1 phosphate uridylyltransferase (EC 2.7.7.10, 2.7.7.64), encoded by M8_S152_k141_31_16.

Genes: M8_S152_k141_112_23, M8_S152_k141_147_89, M8_S152_k141_102_106, M8_S152_k141_123_206, M8_S152_k141_102_66, M8_S152_k141_31_16, M8_S152_k141_102_77, M8_S152_k141_147_130